One subsystem of ReBMPyr (HelgeMonsson/MasterThesis), a genome-scale metabolic model of Escherichia coli str. K-12 substr. MG1655: 8 reactions and 2 genes.
The model file names no subsystems; reactions are grouped by the subsystem or pathway that their identifiers have in BiGG, VMH, KEGG or MetaCyc, so a group may be only a fragment of its pathway.

- H2O + NADH => (R)-NADHX in the cytosol. NADH hydratase, encoded by gapA (can also be spontaneous).
- Adenosine 5'-(3-{5-[(2S)-5-carbamoyl-2-hydroxy-3,4-dihydropyridin-1-yl]-5-deoxy-?-D-ribofuranosyl} dihydrogen diphosphate) <=> (R)-NADHX in the cytosol. NADHX epimerase, encoded by nnr.
- H2O + NADH => Adenosine 5'-(3-{5-[(2S)-5-carbamoyl-2-hydroxy-3,4-dihydropyridin-1-yl]-5-deoxy-?-D-ribofuranosyl} dihydrogen diphosphate) in the cytosol. NADH hydratase, encoded by gapA (can also be spontaneous).
- ADP + Adenosine 5'-(3-{5-[(2S)-5-carbamoyl-2-hydroxy-3,4-dihydropyridin-1-yl]-5-deoxy-?-D-ribofuranosyl} dihydrogen diphosphate) => AMP + H+ + NADH + Phosphate in the cytosol. NADHX dehydratase, encoded by nnr.
- H2O + NADPH => (R)-NADPHX in the cytosol. NADPH hydratase, encoded by gapA (can also be spontaneous).
- (R)-NADPHX <=> (S)-NADPHX in the cytosol. NADPHX epimerase, encoded by nnr.
- ADP + (S)-NADPHX => AMP + H+ + NADPH + Phosphate in the cytosol. NADPHX dehydratase, encoded by nnr.
- H2O + NADPH => (S)-NADPHX in the cytosol. NADPH hydratase, encoded by gapA (can also be spontaneous).

Subsystem: Metabolite Repair